One subsystem of Path2Models BMID000000141676, a genome-scale metabolic model of Pasteurella multocida (strain Pm70): 14 reactions and 11 genes.
The model assigns no subsystems; reactions are grouped by the KEGG pathway of their KEGG reaction, so a group may be only a fragment of its pathway. Arrows are two-way because the pipeline did not curate directions.

1. 1-Deoxy-D-xylulose-5-phosphate pyruvate-lyase (carboxylating), EC 2.2.1.7
   H(+) + pyruvate + D-glyceraldehyde 3-phosphate ⇌ CO(2) + 1-deoxy-D-xylulose 5-phosphate(2-)  (intracellular)
   Genes: PM0532
   KEGG R05636

2. 1-Deoxy-D-xylulose-5-phosphate isomeroreductase, EC 1.1.1.267
   H(+) + NADPH + 1-deoxy-D-xylulose 5-phosphate(2-) ⇌ 2-C-methyl-D-erythritol 4-phosphate(2-) + NADP(+)  (intracellular)
   Genes: PM1988
   KEGG R05688

3. CTP: 2-C-Methyl-D-erythritol 4-phosphate cytidylyltransferase, EC 2.7.7.60
   H(+) + diphosphate(3-) + 4-CDP-2-C-methyl-D-erythritol(2-) ⇌ H(+) + 2-C-methyl-D-erythritol 4-phosphate(2-) + CTP(3-)  (intracellular)
   Genes: PM1608 or PM0851
   KEGG R05633

4. dimethyallyl diphosphate:NADP+ oxidoreductase, EC 1.17.1.2
   Dimethylallyl diphosphate + H2O + NADP(+) ⇌ H(+) + NADPH + 1-hydroxy-2-methyl-2-(E)-butenyl 4-diphosphate  (intracellular)
   Genes: PM1664
   KEGG R07219

5. (E)-4-hydroxy-3-methylbut-2-en-1-yl-diphosphate:oxidized ferredoxin oxidoreductase (hydrating), EC 1.17.7.1
   H(+) + 2-C-methyl-D-erythritol 2,4-cyclic diphosphate(2-) + 2 reduced ferredoxin ⇌ 2 oxidized ferredoxin + H2O + 1-hydroxy-2-methyl-2-(E)-butenyl 4-diphosphate  (intracellular)
   Genes: PM2010
   KEGG R08689

6. R08210, EC 1.17.1.2
   Dimethylallyl diphosphate + H2O + NAD(+) ⇌ H(+) + NADH(2-) + 1-hydroxy-2-methyl-2-(E)-butenyl 4-diphosphate  (intracellular)
   Genes: PM1664
   KEGG R08210

7. isopentenyl-diphosphate:NAD(P)+ oxidoreductase, EC 1.17.1.2
   H2O + NADP(+) + Isopentenyl diphosphate ⇌ H(+) + NADPH + 1-hydroxy-2-methyl-2-(E)-butenyl 4-diphosphate  (intracellular)
   Genes: PM1664
   KEGG R05884

8. isopentenyl-diphosphate:NAD+ oxidoreductase, EC 1.17.1.2
   H2O + NAD(+) + Isopentenyl diphosphate ⇌ H(+) + NADH(2-) + 1-hydroxy-2-methyl-2-(E)-butenyl 4-diphosphate  (intracellular)
   Genes: PM1664
   KEGG R08209

9. ATP:4-(Cytidine 5'-diphospho)-2-C-methyl-D-erythritol 2-phosphotransferase, EC 2.7.1.148
   H(+) + 4-CDP-2-C-methyl-D-erythritol 2-phosphate + ADP ⇌ 4-CDP-2-C-methyl-D-erythritol(2-) + ATP  (intracellular)
   Genes: PM0245
   KEGG R05634

10. 2-Phospho-4-(cytidine 5'-diphospho)-2-C-methyl-D-erythritol CMP-lyase (cyclizing), EC 4.6.1.12
   4-CDP-2-C-methyl-D-erythritol 2-phosphate ⇌ 2-C-methyl-D-erythritol 2,4-cyclic diphosphate(2-) + CMP  (intracellular)
   Genes: PM1609
   KEGG R05637

11. GPPSYN-RXN, EC 2.5.1.1, 2.5.1.10, 2.5.1.29
   Dimethylallyl diphosphate + Isopentenyl diphosphate ⇌ Geranyl diphosphate + diphosphate(3-)  (intracellular)
   Genes: PM0533
   KEGG R01658

12. Geranyl-diphosphate:isopentenyl-diphosphate geranyltrans-transferase, EC 2.5.1.1, 2.5.1.10, 2.5.1.29
   Geranyl diphosphate + Isopentenyl diphosphate ⇌ diphosphate(3-) + Farnesyl diphosphate  (intracellular)
   Genes: PM0533
   KEGG R02003

13. (2E,6E)-farnesyl-diphosphate:isopentenyl-diphosphate cistransferase (adding 8 isopentenyl units), EC 2.5.1.31
   Farnesyl diphosphate + 8 Isopentenyl diphosphate ⇌ 8 diphosphate(3-) + Undecaprenyl diphosphate  (intracellular)
   Genes: PM1989
   KEGG R06447

14. (2E,6E)-farnesyl-diphosphate:isopentenyl-diphosphate farnesyltranstransferase (adding 5 isopentenyl units), EC 2.5.1.90
   Farnesyl diphosphate + 5 Isopentenyl diphosphate ⇌ 5 diphosphate(3-) + all-trans-Octaprenyl diphosphate  (intracellular)
   Genes: PM0346
   KEGG R09248

Subsystem: Terpenoid backbone biosynthesis